Ascorbate and aldarate metabolism in Escherichia coli KTE13
Subsystem of AGORA2 Escherichia coli KTE13, a genome-scale metabolic model of Escherichia coli KTE13, version 2.01. It holds 7 reactions and 8 genes.

reaction | equation | compartment | EC | gene rule | PMID
L-ascorbate 6-phosphate lactonase | L-ascorbate-6-phosphate + H2O → 3-keto-L-gulonate-6-phosphate + H+ | cytosol | 3.1.1.- | WAY_RS02185 | -
galactarate dehydratase | D-Galactarate → 5-Dehydro-4-deoxy-D-glucarate + H2O | cytosol | 4.2.1.42 | WAY_RS04210 or WP_001226604.1 | -
5-dehydro-4-deoxyglucarate aldolase | 5-Dehydro-4-deoxy-D-glucarate → 2-Hydroxy-3-oxopropanoate + Pyruvate | cytosol | 4.1.2.20 | WAY_RS07585 | -
2-dehydro-3-deoxyglucarate aldolase (EC 4.1.2.20) | 2-Hydroxy-3-oxopropanoate + Pyruvate ⇌ 2-Dehydro-3-deoxy-D-glucarate | cytosol | 4.1.2.20 | WAY_RS07585 | -
glucarate dehydratase | D-glucarate(2-) → 5-Dehydro-4-deoxy-D-glucarate + H2O | cytosol | 4.2.1.40 | WAY_RS09365 or WP_000211813.1 or WP_000098271.1 | -
D-glucarate hydro-lyase | D-glucarate(2-) → 2-Dehydro-3-deoxy-D-glucarate + H2O | cytosol | 4.2.1.40 | WAY_RS09365 or WP_000098271.1 or WP_000211813.1 | -
L-Gulono-1,4-lactone lactonohydrolase | L-gulono-1,4-lactone + H2O ⇌ L-gulonate + H+ | cytosol | - | WP_000635545.1 | -